Transport, periplasmatic in Aeromonas hydrophila subsp hydrophila ATCC 7966 (part 1 of 2)
Subsystem of AGORA2 Aeromonas hydrophila subsp hydrophila ATCC 7966, a genome-scale metabolic model of Aeromonas hydrophila subsp hydrophila ATCC 7966, version 2.01. It holds 329 reactions.

reaction | equation | compartment | EC | gene rule | PMID
15DAPtex: 1,5-Diaminopentane diffusion extracellular to periplasm | 1,5-Diaminopentane [extracellular space] <-> 1,5-Diaminopentane [periplasm] | several | - | - | -
CADVtpp: Lysine/Cadaverine antiporter, periplasmatic | 1,5-Diaminopentane [cytosol] + H+ [periplasm] + L-lysine [periplasm] <-> 1,5-Diaminopentane [periplasm] + H+ [cytosol] + L-lysine [cytosol] | several | - | - | -
LYSt3pp: L-lysine transport out via proton antiport (cytoplasm to extracellular), periplasmatic | H+ [periplasm] + L-lysine [cytosol] -> H+ [cytosol] + L-lysine [periplasm] | several | - | - | -
LYS_Ltex: L-lysine diffusion extracellular to periplasm | L-lysine [extracellular space] <-> L-lysine [periplasm] | several | - | - | -
LYSabcpp: L-lysine transport via ABC system, periplasmatic | ATP [cytosol] + H2O [cytosol] + L-lysine [periplasm] -> ADP [cytosol] + H+ [cytosol] + L-lysine [cytosol] + phosphate [cytosol] | several | 3.6.3.21 | - | -
15DAPtpp: 1,5-Diaminopentane (cadaverine) export, periplasmatic | 1,5-Diaminopentane [cytosol] -> 1,5-Diaminopentane [periplasm] | several | - | - | -
26DAP_Mtex: meso-2,6-Diaminoheptanedioate diffusion extracellular to periplasm | meso-2,6-Diaminoheptanedioate [extracellular space] <-> meso-2,6-Diaminoheptanedioate [periplasm] | several | - | - | -
26DAPt2rpp: meso-2,6-Diaminoheptanedioate transport via proton symport, reversible, periplasmatic | meso-2,6-Diaminoheptanedioate [periplasm] + H+ [periplasm] <-> meso-2,6-Diaminoheptanedioate [cytosol] + H+ [cytosol] | several | - | - | -
2DMMQ8tex: 2-Demethylmenaquinone 8 diffusion extracellular to periplasm | 2-Demethylmenaquinone 8 [extracellular space] <-> 2-Demethylmenaquinone 8 [periplasm] | several | - | - | -
2DMMQ8abcpp: 2-Demethylmenaquinone 8 uptake via ABC transporter, periplasmatic | 2-Demethylmenaquinone 8 [periplasm] + ATP [cytosol] + H2O [cytosol] -> 2-Demethylmenaquinone 8 [cytosol] + ADP [cytosol] + H+ [cytosol] + phosphate [cytosol] | several | - | - | -
2HYOXPLACtex: 2-Hydroxyphenylacetate diffusion extracellular to periplasm | 2-Hydroxyphenylacetate [extracellular space] <-> 2-Hydroxyphenylacetate [periplasm] | several | - | - | -
2HYOXPLACt2rpp: 2-Hydroxyphenylacetate transport in via proton symport reversible, periplasmatic | 2-Hydroxyphenylacetate [periplasm] + H+ [periplasm] <-> 2-Hydroxyphenylacetate [cytosol] + H+ [cytosol] | several | - | - | -
34DHPHEtex: L-dopa diffusion extracellular to periplasm | L-dopa [extracellular space] <-> L-dopa [periplasm] | several | - | - | -
34DHPHEt2pp: L-Dopa transport in via proton symport, periplasmatic | L-dopa [periplasm] + H+ [periplasm] -> L-dopa [cytosol] + H+ [cytosol] | several | - | - | -
DOPA34DHPHEtpp: L-Dopa/Dopamine antiport, periplasmatic | L-dopa [periplasm] + Dopamine [cytosol] <-> L-dopa [cytosol] + Dopamine [periplasm] | several | - | - | -
DOPAtex: Dopamine diffusion extracellular to periplasm | Dopamine [extracellular space] <-> Dopamine [periplasm] | several | - | - | -
3MOPtex: 3-methyl-2-oxopentanoate diffusion extracellular to periplasm | 3-methyl-2-oxopentanoate [extracellular space] <-> 3-methyl-2-oxopentanoate [periplasm] | several | - | - | -
3MOPt2rpp: 3-Methyl-2-oxopentanoate transport via proton symport reversible, periplasmatic | 3-methyl-2-oxopentanoate [periplasm] + H+ [periplasm] <-> 3-methyl-2-oxopentanoate [cytosol] + H+ [cytosol] | several | - | - | -
4ABZtex: 4-Aminobenzoate diffusion extracellular to periplasm | 4-Aminobenzoate [extracellular space] <-> 4-Aminobenzoate [periplasm] | several | - | - | -
4ABZt2pp: 4-aminobenzoic acid transport via proton symport, periplasmatic | 4-Aminobenzoate [periplasm] + H+ [periplasm] -> 4-Aminobenzoate [cytosol] + H+ [cytosol] | several | - | - | -
5FURAtex: 5-Fluorouracil diffusion extracellular to periplasm | 5-Fluorouracil [extracellular space] <-> 5-Fluorouracil [periplasm] | several | - | - | -
5FURAtpp: 5-Fluorouracil transport via Faciliated Diffusion, periplasmatic | 5-Fluorouracil [periplasm] <-> 5-Fluorouracil [cytosol] | several | - | - | -
5HTRPtex: 5-hydroxy-L-tryptophan diffusion extracellular to periplasm | 5-hydroxy-L-tryptophan [extracellular space] <-> 5-hydroxy-L-tryptophan [periplasm] | several | - | - | -
5HTRPt2pp: L-Dopa transport in via proton symport, periplasmatic | 5-hydroxy-L-tryptophan [periplasm] + H+ [periplasm] -> 5-hydroxy-L-tryptophan [cytosol] + H+ [cytosol] | several | - | - | -
ACALDtex: acetaldehyde diffusion extracellular to periplasm | Acetaldehyde [extracellular space] <-> Acetaldehyde [periplasm] | several | - | - | -
ACALDtpp: Acetaldehyde Reversible Transport, periplasmatic | Acetaldehyde [periplasm] <-> Acetaldehyde [cytosol] | several | - | - | -
ACGAMtex: N-acetyl-D-glucosamine diffusion extracellular to periplasm | N-acetyl-D-glucosamine [extracellular space] <-> N-acetyl-D-glucosamine [periplasm] | several | - | - | -
ACGAptspp: N-Acetyl-D-glucosamine transport via PEP:Pyr PTS, periplasmatic | N-acetyl-D-glucosamine [periplasm] + Phosphoenolpyruvate [cytosol] -> N-acetyl-D-glucosamine 6-phosphate(2-) [cytosol] + Pyruvate [cytosol] | several | - | - | -
ACTN_Rtex: (R)-Acetoin diffusion extracellular to periplasm | (R)-Acetoin [extracellular space] <-> (R)-Acetoin [periplasm] | several | - | - | -
ACTNdiffpp: R acetoin diffusion, periplasmatic | (R)-Acetoin [periplasm] <-> (R)-Acetoin [cytosol] | several | - | - | -
ACtex: acetate diffusion extracellular to periplasm | Acetate [extracellular space] <-> Acetate [periplasm] | several | - | - | -
ACtrpp: acetate transporter, periplasmatic | Acetate [periplasm] <-> Acetate [cytosol] | several | - | - | -
ADEtex: Adenine diffusion extracellular to periplasm | Adenine [extracellular space] <-> Adenine [periplasm] | several | - | - | -
ADOCBLtex: Adenosylcobalamin diffusion extracellular to periplasm | Adenosylcobalamin [extracellular space] <-> Adenosylcobalamin [periplasm] | several | - | - | -
ADOCBLabcpp: Adenosylcobalamin transport via ABC system, periplasmatic | Adenosylcobalamin [periplasm] + ATP [cytosol] + H2O [cytosol] -> Adenosylcobalamin [cytosol] + ADP [cytosol] + H+ [cytosol] + phosphate [cytosol] | several | - | - | -
ALAASPtex: L-alanyl-L-aspartate diffusion extracellular to periplasm | L-alanyl-L-aspartate [extracellular space] <-> L-alanyl-L-aspartate [periplasm] | several | - | - | -
ALAASPabcpp: L-alanyl-L-aspartate transport via ABC system, periplasmatic | L-alanyl-L-aspartate [periplasm] + ATP [cytosol] + H2O [cytosol] -> ADP [cytosol] + L-alanyl-L-aspartate [cytosol] + H+ [cytosol] + phosphate [cytosol] | several | - | - | -
ALAGLNtex: L-alanyl-L-glutamine diffusion extracellular to periplasm | L-alanyl-L-glutamine [extracellular space] <-> L-alanyl-L-glutamine [periplasm] | several | - | - | -
ALAGLNabcpp: L-alanyl-L-glutamine transport via ABC system, periplasmatic | L-alanyl-L-glutamine [periplasm] + ATP [cytosol] + H2O [cytosol] -> ADP [cytosol] + L-alanyl-L-glutamine [cytosol] + H+ [cytosol] + phosphate [cytosol] | several | - | - | -
ALAGLUtex: L-alanyl-L-glutamate diffusion extracellular to periplasm | L-alanyl-L-glutamate [extracellular space] <-> L-alanyl-L-glutamate [periplasm] | several | - | - | -
ALAGLUabcpp: L-alanyl-L-glutamate transport via ABC system, periplasmatic | L-alanyl-L-glutamate [periplasm] + ATP [cytosol] + H2O [cytosol] -> ADP [cytosol] + L-alanyl-L-glutamate [cytosol] + H+ [cytosol] + phosphate [cytosol] | several | - | - | -
ALAGLYtex: L-alanylglycine diffusion extracellular to periplasm | L-alanylglycine [extracellular space] <-> L-alanylglycine [periplasm] | several | - | - | -
ALAGLYabcpp: L-alanylglycine transport via ABC system, periplasmatic | L-alanylglycine [periplasm] + ATP [cytosol] + H2O [cytosol] -> ADP [cytosol] + L-alanylglycine [cytosol] + H+ [cytosol] + phosphate [cytosol] | several | - | - | -
ALAHIStex: L-alanyl-L-histidine diffusion extracellular to periplasm | L-alanyl-L-histidine [extracellular space] <-> L-alanyl-L-histidine [periplasm] | several | - | - | -
ALAHISabcpp: L-alanyl-L-histidine transport via ABC system, periplasmatic | L-alanyl-L-histidine [periplasm] + ATP [cytosol] + H2O [cytosol] -> ADP [cytosol] + L-alanyl-L-histidine [cytosol] + H+ [cytosol] + phosphate [cytosol] | several | - | - | -
ALALEUtex: L-alanyl-L-leucine diffusion extracellular to periplasm | L-alanyl-L-leucine [extracellular space] <-> L-alanyl-L-leucine [periplasm] | several | - | - | -
ALALEUabcpp: L-alanyl-L-leucine transport via ABC system, periplasmatic | L-alanyl-L-leucine [periplasm] + ATP [cytosol] + H2O [cytosol] -> ADP [cytosol] + L-alanyl-L-leucine [cytosol] + H+ [cytosol] + phosphate [cytosol] | several | - | - | -
ALATHRtex: L-alanyl-L-threonine diffusion extracellular to periplasm | L-alanyl-L-threonine [extracellular space] <-> L-alanyl-L-threonine [periplasm] | several | - | - | -
ALATHRabcpp: L-alanyl-L-threonine transport via ABC system, periplasmatic | L-alanyl-L-threonine [periplasm] + ATP [cytosol] + H2O [cytosol] -> ADP [cytosol] + L-alanyl-L-threonine [cytosol] + H+ [cytosol] + phosphate [cytosol] | several | - | - | -
ALA_Ltex: L-alanine diffusion extracellular to periplasm | L-alanine [extracellular space] <-> L-alanine [periplasm] | several | - | - | -
ALAt4rpp: Alanine-Sodium symporter, periplasmatic | L-alanine [periplasm] + Sodium [periplasm] <-> L-alanine [cytosol] + Sodium [cytosol] | several | - | - | -
ARAB_Ltex: L-arabinose diffusion extracellular to periplasm | L-arabinose [extracellular space] <-> L-arabinose [periplasm] | several | - | - | -
ARBabcpp: L-arabinose transport via ABC system, periplasmatic | L-arabinose [periplasm] + ATP [cytosol] + H2O [cytosol] -> ADP [cytosol] + L-arabinose [cytosol] + H+ [cytosol] + phosphate [cytosol] | several | 3.6.3.17 | - | -
ARBTtex: Arbutin diffusion extracellular to periplasm | Arbutin [extracellular space] <-> Arbutin [periplasm] | several | - | - | -
ARBTptspp: arbutin transport via PEP:Pyr PTS, periplasmatic | Arbutin [periplasm] + Phosphoenolpyruvate [cytosol] -> Arbutin 6-phosphate [cytosol] + Pyruvate [cytosol] | several | - | - | -
ARG_Ltex: L-arginine diffusion extracellular to periplasm | L-arginine [extracellular space] <-> L-arginine [periplasm] | several | - | - | -
r1667pp: Y+Lat2 Utilized Transport, periplasmatic | L-arginine [periplasm] + Ornithine [cytosol] <-> L-arginine [cytosol] + Ornithine [periplasm] | several | - | - | -
ORNabcpp: ornithine transport via ABC system, periplasmatic | ATP [cytosol] + H2O [cytosol] + Ornithine [periplasm] -> ADP [cytosol] + H+ [cytosol] + Ornithine [cytosol] + phosphate [cytosol] | several | 3.6.3.21 | - | -
ORNtex: Ornithine diffusion extracellular to periplasm | Ornithine [extracellular space] <-> Ornithine [periplasm] | several | - | - | -
ARSENBtex: Arsenobetaine diffusion extracellular to periplasm | Arsenobetaine [extracellular space] <-> Arsenobetaine [periplasm] | several | - | - | -
ARSENBt2pp: arsenobetaine transport in via proton symport, periplasmatic | Arsenobetaine [periplasm] + H+ [periplasm] <-> Arsenobetaine [cytosol] + H+ [cytosol] | several | - | - | -
ASP_Ltex: L-aspartate diffusion extracellular to periplasm | L-aspartate [extracellular space] <-> L-aspartate [periplasm] | several | - | - | -
ASPt2_3pp: L-asparate transport via proton symport (3 H), periplasmatic | L-aspartate [periplasm] + 3 H+ [periplasm] -> L-aspartate [cytosol] + 3 H+ [cytosol] | several | - | - | -
BTNtex: Biotin diffusion extracellular to periplasm | Biotin [extracellular space] <-> Biotin [periplasm] | several | - | - | -
BTNT5rpp: Biotin uptake via permease (reversible), periplasmatic | Biotin [periplasm] <-> Biotin [cytosol] | several | - | - | -
CA2tex: calcium(2+) diffusion extracellular to periplasm | calcium(2+) [extracellular space] <-> calcium(2+) [periplasm] | several | 3.6.3.8 | - | -
CAt4ipp: Calcium transport via proton antiport, irreversible, periplasmatic | calcium(2+) [periplasm] + H+ [cytosol] -> calcium(2+) [cytosol] + H+ [periplasm] | several | - | - | -
CBL1tex: Cob(I)alamin diffusion extracellular to periplasm | Cob(I)alamin [extracellular space] <-> Cob(I)alamin [periplasm] | several | - | - | -
CBL1abcpp: Cob(1)alamin transport via ABC system, periplasmatic | ATP [cytosol] + Cob(I)alamin [periplasm] + H2O [cytosol] -> ADP [cytosol] + Cob(I)alamin [cytosol] + H+ [cytosol] + phosphate [cytosol] | several | 3.6.3.33 | - | -
CBL2tex: Cob(II)alamin diffusion extracellular to periplasm | Cob(II)alamin [extracellular space] <-> Cob(II)alamin [periplasm] | several | - | - | -
CBL2abcpp: Cob(II)alamin transport via ABC system, periplasmatic | ATP [cytosol] + Cob(II)alamin [periplasm] + H2O [cytosol] -> ADP [cytosol] + Cob(II)alamin [cytosol] + H+ [cytosol] + phosphate [cytosol] | several | - | - | -
CD2abc1pp: cadmium transport out via ABC system, periplasmatic | ATP [cytosol] + Cadmium [cytosol] + H2O [cytosol] -> ADP [cytosol] + Cadmium [periplasm] + H+ [cytosol] + phosphate [cytosol] | several | - | - | -
CD2t6rpp: cadmium transport out via antiport, reversible, periplasmatic | Cadmium [cytosol] + H+ [periplasm] + potassium [periplasm] <-> Cadmium [periplasm] + H+ [cytosol] + potassium [cytosol] | several | - | - | -
CD2tex: Cadmium diffusion extracellular to periplasm | Cadmium [extracellular space] <-> Cadmium [periplasm] | several | - | - | -
Kt1rpp: potassium transport via uniport reversible (facilitated diffusion), periplasmatic | potassium [periplasm] <-> potassium [cytosol] | several | - | - | -
Kt3pp: potassium proton antiporter irreversible, periplasmatic | H+ [periplasm] + potassium [cytosol] -> H+ [cytosol] + potassium [periplasm] | several | - | - | -
Ktex: potassium diffusion extracellular to periplasm | potassium [extracellular space] <-> potassium [periplasm] | several | - | - | -
ZN2t4pp: ZN2t4, periplasmatic | H+ [periplasm] + potassium [periplasm] + Zinc [cytosol] <-> H+ [cytosol] + potassium [cytosol] + Zinc [periplasm] | several | - | - | -
ZN2tex: Zinc diffusion extracellular to periplasm | Zinc [extracellular space] <-> Zinc [periplasm] | several | - | - | -
ZNabcpp: zinc transport via ABC system, periplasmatic | ATP [cytosol] + H2O [cytosol] + Zinc [periplasm] -> ADP [cytosol] + H+ [cytosol] + phosphate [cytosol] + Zinc [cytosol] | several | 3.6.3.5 | - | -
CGLYtex: L-cysteinylglycine diffusion extracellular to periplasm | L-cysteinylglycine [extracellular space] <-> L-cysteinylglycine [periplasm] | several | - | - | -
CGLYabcpp: L-cysteinylglycine transport via ABC system, periplasmatic | ATP [cytosol] + L-cysteinylglycine [periplasm] + H2O [cytosol] -> ADP [cytosol] + L-cysteinylglycine [cytosol] + H+ [cytosol] + phosphate [cytosol] | several | - | - | -
CHOLtex: Choline diffusion extracellular to periplasm | Choline [extracellular space] <-> Choline [periplasm] | several | - | - | -
CHLt2rpp: choline transport via proton symport, reversible, periplasmatic | Choline [periplasm] + H+ [periplasm] <-> Choline [cytosol] + H+ [cytosol] | several | - | - | -
CITtex: Citrate diffusion extracellular to periplasm | Citrate [extracellular space] <-> Citrate [periplasm] | several | - | - | -
FEDCabcpp: iron (III) dicitrate transport via ABC system, periplasmatic | ATP [cytosol] + 2 Citrate [periplasm] + Fe3+ [periplasm] + H2O [cytosol] -> ADP [cytosol] + 2 Citrate [cytosol] + Fe3+ [cytosol] + H+ [cytosol] + phosphate [cytosol] | several | - | - | -
CLtex: Chloride diffusion extracellular to periplasm | Chloride [extracellular space] <-> Chloride [periplasm] | several | - | - | -
r2137pp: Major Facilitator(MFS) TCDB:2.A.1.14.6, periplasmatic | Chloride [periplasm] <-> Chloride [cytosol] | several | - | - | -
CO2tex: carbon dioxide diffusion extracellular to periplasm | CO2 [extracellular space] <-> CO2 [periplasm] | several | - | - | -
CO2tpp: CO2 Transporter via Diffusion, periplasmatic | CO2 [periplasm] <-> CO2 [cytosol] | several | - | - | -
COBALT2tex: Co2+ diffusion extracellular to periplasm | Co2+ [extracellular space] <-> Co2+ [periplasm] | several | - | - | -
COBALTt5pp: cobalt transport in/out via permease (no H+), periplasmatic | Co2+ [cytosol] <-> Co2+ [periplasm] | several | - | - | -
CU2tex: Cu2+ diffusion extracellular to periplasm | Cu2+ [extracellular space] <-> Cu2+ [periplasm] | several | - | - | -
Cuabcpp: Copper transport via ABC system, periplasmatic | ATP [cytosol] + Cu2+ [periplasm] + H2O [cytosol] -> ADP [cytosol] + Cu2+ [cytosol] + H+ [cytosol] + phosphate [cytosol] | several | - | - | -
Cut1pp: Copper export via ATPase, periplasmatic | ATP [cytosol] + Cu2+ [cytosol] + H2O [cytosol] -> ADP [cytosol] + Cu2+ [periplasm] + H+ [cytosol] + phosphate [cytosol] | several | - | - | -
DFDCYTDtex: Gemcitabine diffusion extracellular to periplasm | Gemcitabine [extracellular space] <-> Gemcitabine [periplasm] | several | - | - | -
DFDCYTDDepp: Cytidine Deaminase (Gemcitabine), periplasmatic | Gemcitabine + H2O + H+ -> 2,2-Difluorodeoxyuridine + Ammonium | periplasm | - | - | -
DFDURItex: 2,2-Difluorodeoxyuridine diffusion extracellular to periplasm | 2,2-Difluorodeoxyuridine [extracellular space] <-> 2,2-Difluorodeoxyuridine [periplasm] | several | - | - | -
DOPAt2pp: Dopamine transport out via proton symport, periplasmatic | Dopamine [cytosol] + H+ [cytosol] -> Dopamine [periplasm] + H+ [periplasm] | several | - | - | -
DRIBtex: 2-deoxy-D-ribose diffusion extracellular to periplasm | 2-deoxy-D-ribose [extracellular space] <-> 2-deoxy-D-ribose [periplasm] | several | - | - | -
DRIBabcpp: Deoxyribose transport via ABC system, periplasmatic | ATP [cytosol] + 2-deoxy-D-ribose [periplasm] + H2O [cytosol] -> ADP [cytosol] + 2-deoxy-D-ribose [cytosol] + H+ [cytosol] + phosphate [cytosol] | several | - | - | -
ETOHtex: ethanol diffusion extracellular to periplasm | Ethanol [extracellular space] <-> Ethanol [periplasm] | several | - | - | -
ETOHt2rpp: ethanol reversible transport via proton symport, periplasmatic | Ethanol [periplasm] + H+ [periplasm] <-> Ethanol [cytosol] + H+ [cytosol] | several | - | - | -
FCSNtex: 5-Fluorocytosine diffusion extracellular to periplasm | 5-Fluorocytosine [extracellular space] <-> 5-Fluorocytosine [periplasm] | several | - | - | -
FCSNtpp: 5-fluorocytosine transport via Faciliated Diffusion, periplasmatic | 5-Fluorocytosine [periplasm] <-> 5-Fluorocytosine [cytosol] | several | - | - | -
FE2tex: Fe2+ diffusion extracellular to periplasm | Fe2+ [extracellular space] <-> Fe2+ [periplasm] | several | - | - | -
FE2abcpp: iron (II) transport via ABC system, periplasmatic | ATP [cytosol] + Fe2+ [periplasm] + H2O [cytosol] -> ADP [cytosol] + Fe2+ [cytosol] + H+ [cytosol] + phosphate [cytosol] | several | - | - | -
FE3tex: Fe3+ diffusion extracellular to periplasm | Fe3+ [extracellular space] <-> Fe3+ [periplasm] | several | - | - | -
FE3abcpp: iron (III) transport via ABC system, periplasmatic | ATP [cytosol] + Fe3+ [periplasm] + H2O [cytosol] -> ADP [cytosol] + Fe3+ [cytosol] + H+ [cytosol] + phosphate [cytosol] | several | 3.6.3.30 | - | -
FECRMtex: Ferrichrome diffusion extracellular to periplasm | Ferrichrome [extracellular space] <-> Ferrichrome [periplasm] | several | - | - | -
FECRMabcpp: Ferrichrome transport via ABC module, periplasmatic | ATP [cytosol] + Ferrichrome [periplasm] + H2O [cytosol] -> ADP [cytosol] + Ferrichrome [cytosol] + H+ [cytosol] + phosphate [cytosol] | several | 3.6.3.34 | - | -
FORtex: Formate diffusion extracellular to periplasm | Formate [extracellular space] <-> Formate [periplasm] | several | - | - | -
FORtpp: formate transport via diffusion, periplasmatic | Formate [periplasm] <-> Formate [cytosol] | several | - | - | -
FRUtex: D-Fructose diffusion extracellular to periplasm | D-Fructose [extracellular space] <-> D-Fructose [periplasm] | several | - | - | -
FRUptspp: D-fructose transport via PEP:Pyr PTS, periplasmatic | D-Fructose [periplasm] + Phosphoenolpyruvate [cytosol] -> D-Fructose 1-phosphate [cytosol] + Pyruvate [cytosol] | several | - | - | -
FUC1P_Ltex: L-Fucose 1-phosphate diffusion extracellular to periplasm | L-Fucose 1-phosphate [extracellular space] <-> L-Fucose 1-phosphate [periplasm] | several | - | - | -
F1PPtpp: Fucose 1-phosphate transport via phosphate antiport, periplasmatic | L-Fucose 1-phosphate [periplasm] + 2 phosphate [cytosol] <-> L-Fucose 1-phosphate [cytosol] + 2 phosphate [periplasm] | several | - | - | -
FUMtex: Fumarate diffusion extracellular to periplasm | Fumarate [extracellular space] <-> Fumarate [periplasm] | several | - | - | -
FUMt2rpp: fumarate reversible transport via symport, periplasmatic | Fumarate [periplasm] + H+ [periplasm] <-> Fumarate [cytosol] + H+ [cytosol] | several | - | - | -
G6Ptex: D-Glucose 6-phosphate diffusion extracellular to periplasm | D-Glucose 6-phosphate [extracellular space] <-> D-Glucose 6-phosphate [periplasm] | several | - | - | -
G6Pt6_2pp: Glucose-6-phosphate transport via phosphate antiport, periplasmatic | D-Glucose 6-phosphate [periplasm] + 2 phosphate [cytosol] -> D-Glucose 6-phosphate [cytosol] + 2 phosphate [periplasm] | several | - | - | -
GALTtex: galactitol diffusion extracellular to periplasm | galactitol [extracellular space] <-> galactitol [periplasm] | several | - | - | -
GALTptspp: Galactitol transport via PEP:Pyr PTS, periplasmatic | galactitol [periplasm] + Phosphoenolpyruvate [cytosol] -> Galactitol 1-phosphate [cytosol] + Pyruvate [cytosol] | several | - | - | -
GALtex: D-Galactose diffusion extracellular to periplasm | D-Galactose [extracellular space] <-> D-Galactose [periplasm] | several | - | - | -
GALabcpp: D-galactose transport via ABC system, periplasmatic | ATP [cytosol] + D-Galactose [periplasm] + H2O [cytosol] -> ADP [cytosol] + D-Galactose [cytosol] + H+ [cytosol] + phosphate [cytosol] | several | 3.6.3.17 | - | -
GALt1rpp: Galactose Transport (Uniport), periplasmatic | D-Galactose [periplasm] <-> D-Galactose [cytosol] | several | - | - | -
GAMtex: D-Glucosamine diffusion extracellular to periplasm | D-Glucosamine [extracellular space] <-> D-Glucosamine [periplasm] | several | - | - | -
GAMptspp: D-glucosamine transport via PEP:Pyr PTS, periplasmatic | D-Glucosamine [periplasm] + Phosphoenolpyruvate [cytosol] -> D-Glucosamine 6-phosphate [cytosol] + Pyruvate [cytosol] | several | - | - | -
GLC_Dtex: D-glucose diffusion extracellular to periplasm | D-glucose [extracellular space] <-> D-glucose [periplasm] | several | - | - | -
GLCabcpp: D-glucose transport via ABC system, periplasmatic | ATP [cytosol] + D-glucose [periplasm] + H2O [cytosol] -> ADP [cytosol] + D-glucose [cytosol] + H+ [cytosol] + phosphate [cytosol] | several | 3.6.3.17 | - | -
GLCptspp: D-glucose transport via PEP:Pyr PTS, periplasmatic | D-glucose [periplasm] + Phosphoenolpyruvate [cytosol] -> D-Glucose 6-phosphate [cytosol] + Pyruvate [cytosol] | several | - | - | -
GLN_Ltex: L-glutamine diffusion extracellular to periplasm | L-glutamine [extracellular space] <-> L-glutamine [periplasm] | several | - | - | -
GLNabcpp: L-glutamine transport via ABC system, periplasmatic | ATP [cytosol] + L-glutamine [periplasm] + H2O [cytosol] -> ADP [cytosol] + L-glutamine [cytosol] + H+ [cytosol] + phosphate [cytosol] | several | 3.6.3.21 | - | -
GLU_Ltex: L-glutamate diffusion extracellular to periplasm | L-glutamate [extracellular space] <-> L-glutamate [periplasm] | several | - | - | -
GLUt2rpp: L-glutamate transport via proton symport, reversible, periplasmatic | L-glutamate [periplasm] + H+ [periplasm] <-> L-glutamate [cytosol] + H+ [cytosol] | several | - | - | -
r1144pp: Major Facilitator (Mfs) Tcdb:2.A.18.6.3, periplasmatic | L-glutamate [periplasm] + Sodium [periplasm] -> L-glutamate [cytosol] + Sodium [cytosol] | several | - | - | -
GLYASNtex: Glycyl-L-asparagine diffusion extracellular to periplasm | Glycyl-L-asparagine [extracellular space] <-> Glycyl-L-asparagine [periplasm] | several | - | - | -
GLYASNabcpp: Glycyl-L-asparagine transport via ABC system, periplasmatic | ATP [cytosol] + Glycyl-L-asparagine [periplasm] + H2O [cytosol] -> ADP [cytosol] + Glycyl-L-asparagine [cytosol] + H+ [cytosol] + phosphate [cytosol] | several | - | - | -
GLYASPtex: Glycyl-L-aspartate diffusion extracellular to periplasm | Glycyl-L-aspartate [extracellular space] <-> Glycyl-L-aspartate [periplasm] | several | - | - | -
GLYASPabcpp: Glycyl-L-aspartate transport via ABC system, periplasmatic | ATP [cytosol] + Glycyl-L-aspartate [periplasm] + H2O [cytosol] -> ADP [cytosol] + Glycyl-L-aspartate [cytosol] + H+ [cytosol] + phosphate [cytosol] | several | - | - | -
GLYBtex: glycine betaine diffusion extracellular to periplasm | glycine betaine [extracellular space] <-> glycine betaine [periplasm] | several | - | - | -
GLYBt2rpp: Glycine betaine transport via proton symport, reversible, periplasmatic | glycine betaine [periplasm] + H+ [periplasm] <-> glycine betaine [cytosol] + H+ [cytosol] | several | - | - | -
GLYC3Ptex: Glycerol 3-phosphate diffusion extracellular to periplasm | Glycerol 3-phosphate [extracellular space] <-> Glycerol 3-phosphate [periplasm] | several | - | - | -
GLYC3Ptpp: glycerol-3-phosphate transport in via proton symport, periplasmatic | Glycerol 3-phosphate [periplasm] + H+ [periplasm] <-> Glycerol 3-phosphate [cytosol] + H+ [cytosol] | several | - | - | -
GLYCYStex: Gly-Cys diffusion extracellular to periplasm | Gly-Cys [extracellular space] <-> Gly-Cys [periplasm] | several | - | - | -
GLYCYSabcpp: Gly-Cys ABC transporter, periplasmatic | ATP [cytosol] + Gly-Cys [periplasm] + H2O [cytosol] -> ADP [cytosol] + Gly-Cys [cytosol] + H+ [cytosol] + phosphate [cytosol] | several | - | - | -
GLYCtex: Glycerol diffusion extracellular to periplasm | Glycerol [extracellular space] <-> Glycerol [periplasm] | several | - | - | -
GLYCtpp: Glycerol Transport via Channel, periplasmatic | Glycerol [cytosol] <-> Glycerol [periplasm] | several | - | - | -
GLYGLNtex: Glycyl-L-glutamine diffusion extracellular to periplasm | Glycyl-L-glutamine [extracellular space] <-> Glycyl-L-glutamine [periplasm] | several | - | - | -
GLYGLNabcpp: Glycyl-L-glutamine transport via ABC system, periplasmatic | ATP [cytosol] + Glycyl-L-glutamine [periplasm] + H2O [cytosol] -> ADP [cytosol] + Glycyl-L-glutamine [cytosol] + H+ [cytosol] + phosphate [cytosol] | several | - | - | -
GLYGLUtex: Glycyl-L-glutamate diffusion extracellular to periplasm | Glycyl-L-glutamate [extracellular space] <-> Glycyl-L-glutamate [periplasm] | several | - | - | -
GLYGLUabcpp: Glycyl-L-glutamate transport via ABC system, periplasmatic | ATP [cytosol] + Glycyl-L-glutamate [periplasm] + H2O [cytosol] -> ADP [cytosol] + Glycyl-L-glutamate [cytosol] + H+ [cytosol] + phosphate [cytosol] | several | - | - | -
GLYLEUtex: Glycylleucine diffusion extracellular to periplasm | Glycylleucine [extracellular space] <-> Glycylleucine [periplasm] | several | - | - | -
GLYLEUPEPT1tcpp: Transport of Glycylleucine by the Apical Pept1 Amino Acid Transporters, periplasmatic | Glycylleucine [periplasm] + H+ [periplasm] -> Glycylleucine [cytosol] + H+ [cytosol] | several | - | - | -
GLYMETtex: Glycyl-L-methionine diffusion extracellular to periplasm | Glycyl-L-methionine [extracellular space] <-> Glycyl-L-methionine [periplasm] | several | - | - | -
GLYMETabcpp: Glycyl-L-methionine transport via ABC system, periplasmatic | ATP [cytosol] + Glycyl-L-methionine [periplasm] + H2O [cytosol] -> ADP [cytosol] + Glycyl-L-methionine [cytosol] + H+ [cytosol] + phosphate [cytosol] | several | - | - | -
GLYPHEtex: Glycylphenylalanine diffusion extracellular to periplasm | Glycylphenylalanine [extracellular space] <-> Glycylphenylalanine [periplasm] | several | - | - | -
GLYPHEabcpp: Glycyl-L-phenylalanine transport via ABC system, periplasmatic | ATP [cytosol] + Glycylphenylalanine [periplasm] + H2O [cytosol] -> ADP [cytosol] + Glycylphenylalanine [cytosol] + H+ [cytosol] + phosphate [cytosol] | several | - | - | -
GLYPROtex: Glycylproline diffusion extracellular to periplasm | Glycylproline [extracellular space] <-> Glycylproline [periplasm] | several | - | - | -
GLYPROabcpp: Glycyl-L-proline transport via ABC system, periplasmatic | ATP [cytosol] + Glycylproline [periplasm] + H2O [cytosol] -> ADP [cytosol] + Glycylproline [cytosol] + H+ [cytosol] + phosphate [cytosol] | several | - | - | -